AGORA2 Staphylococcus aureus subsp aureus Mu3: Exchange/demand reaction
Organism: Staphylococcus aureus subsp aureus Mu3
171 reactions and 112 genes.

reaction | equation | compartment | EC | gene rule | PMID
DM_atp_c_: Demand for ATP, Cytosolic | ATP + H2O -> ADP + H+ + phosphate | cytosol | - | - | -
dreplication: DNA replication | -> DNA replication | cytosol | - | SAHV_RS00025 and SAHV_RS02520 and SAHV_RS08275 and SAHV_RS00030 and unknown gene and SAHV_RS06600 and (SAHV_RS11340 or SAHV_RS04580 or SAHV_RS01880) and SAHV_RS06515 and SAHV_RS08900 and SAHV_RS02465 and SAHV_RS10300 and SAHV_RS10295 and SAHV_RS06400 and SAHV_RS07795 and unknown gene and SAHV_RS08400 and SAHV_RS07925 and SAHV_RS07165 and SAHV_RS00010 and SAHV_RS07160 and SAHV_RS00005 and SAHV_RS07930 and SAHV_RS09000 | -
pbiosynthesis: Protein biosynthesis | -> Protein biosynthesis | cytosol | - | SAHV_RS12055 and SAHV_RS05255 and SAHV_RS08395 and SAHV_RS02555 and SAHV_RS09320 and SAHV_RS08560 and SAHV_RS09090 and SAHV_RS03235 and SAHV_RS05995 and SAHV_RS12045 and SAHV_RS06635 and (SAHV_RS02700 or SAHV_RS02705) and SAHV_RS02830 and SAHV_RS08875 and SAHV_RS09150 and SAHV_RS08340 and (SAHV_RS08220 or SAHV_RS14860 or SAHV_RS07060) and SAHV_RS08785 and SAHV_RS08870 and SAHV_RS02840 and SAHV_RS07700 and SAHV_RS12080 and unknown gene and SAHV_RS02880 and SAHV_RS12025 and SAHV_RS12110 and SAHV_RS12145 and SAHV_RS12135 and SAHV_RS12020 and SAHV_RS02920 and SAHV_RS12070 and SAHV_RS10280 and SAHV_RS10275 and SAHV_RS06420 and SAHV_RS02915 and SAHV_RS01875 and SAHV_RS06535 and SAHV_RS02890 and SAHV_RS12095 and SAHV_RS06000 and SAHV_RS08620 and SAHV_RS12005 and SAHV_RS12140 and SAHV_RS12115 and SAHV_RS12050 and unknown genes and SAHV_RS08705 and SAHV_RS12100 and SAHV_RS08625 and SAHV_RS00075 and SAHV_RS12085 and SAHV_RS06460 and SAHV_RS12015 and SAHV_RS02885 and SAHV_RS11980 and SAHV_RS10270 and SAHV_RS14650 and SAHV_RS01885 and SAHV_RS12130 and SAHV_RS02660 and SAHV_RS12090 and (SAHV_RS12075 or SAHV_RS07065) and SAHV_RS08890 and SAHV_RS12060 and SAHV_RS12105 and SAHV_RS08695 and SAHV_RS00045 and SAHV_RS12065 and SAHV_RS06725 and SAHV_RS06305 and SAHV_RS05940 and SAHV_RS11975 and SAHV_RS12125 and SAHV_RS06550 and SAHV_RS11460 and SAHV_RS12120 | -
rtranscription: RNA transcription | -> RNA transcription | cytosol | - | unknown gene and SAHV_RS06690 and SAHV_RS12010 and SAHV_RS08270 and SAHV_RS14645 and SAHV_RS02900 and SAHV_RS00105 and SAHV_RS02905 and unknown gene and SAHV_RS06510 and SAHV_RS06545 and SAHV_RS07715 and SAHV_RS00100 | -
Boundary reactions, cytosol, leaves the system: 4-Hydroxy-benzyl alcohol; 5-deoxyribose; 5-Methylthio-D-ribose; S-Adenosyl-4-methylthio-2-oxobutanoate; Hydroquinone; Sodium; Biotin; 5-Deoxyadenosine; teichuronic acid (GlcA + GalNac, 45 repeating unit).
Boundary reactions, cytosol, both ways: 4,5-dihydroxy-2,3-pentanedione; Produced biomass; Peptidoglycan polymer (n-1 subunits); Sulfur.
Boundary reactions, extracellular space, both ways: 2-Oxobutanoate; 5-Aminosalicylic Acid (Mesalamine); Acetate; N-Acetyl-5-Aminosalicylic Acid; Acetaldehyde; N-acetyl-D-glucosamine; N-Acetylisoniazid; N-acetylneuraminate; (R)-Acetoin; Adenine; Adenosine; Adenosylcobalamin; D-alanine; L-alanine; L-alanyl-L-aspartate; L-alanyl-L-glutamine; L-alanyl-L-glutamate; L-alanylglycine; L-alanyl-L-histidine; L-alanyl-L-leucine; L-alanyl-L-threonine; L-arabinose; Arbutin; L-arginine; Arsenobetaine; arsenite; arsenate; L-aspartate; Biotin; benzoate; Benzamide; calcium(2+); Cob(I)alamin; Cadmium; L-cysteinylglycine; Choline; Choline sulfate; Citrate; Chloride; Carbon dioxide; Co2+; L-Carnitine; crotonobetaine; Cu2+; L-cysteine; Cytidine; 2-deoxyadenosine; Deoxycytidine; Gemcitabine; 2,2-Difluorodeoxyuridine; Deoxyguanosine; Diacetyl; Deoxyinosine; 2-deoxy-D-ribose; Deoxyuridine; Ethanol; formaldehyde; Fe2+; Fe3+; Ferrichrome; Formate; D-Fructose; D-Galactose; galactitol; D-Glucosamine; gamma-butyrobetaine; D-glucose; D-gluconate; L-glutamine; L-glutamate; Glycine; Glycyl-L-asparagine; Glycyl-L-aspartate; glycine betaine; Glycerol; Glycerol 3-phosphate; Gly-Cys; Glycyl-L-glutamine; Glycyl-L-glutamate; Glycylleucine; Glycyl-L-methionine; Glycylphenylalanine; Glycylproline; Glycyl-L-tyrosine; proton; Water; Hydrogen sulfide; Hg2+; L-histidine; L-isoleucine; Inosine; Isoniazid; potassium; D-lactate; L-lactate; Lactose; L-leucine; L-lysine; Maltose; Maltohexaose; maltotriose; D-Mannose; methanol; D-Methionine; L-methionine; L-methionyl-L-alanine; L-methionine-R-sulfoxide; L-Methionine Sulfoxide; magnesium; Mn2+; D-Mannitol; Menaquinone 7; Menaquinone 8; Sodium; Nicotinate; Nicotinamide; Ammonium; nickel; Nitrite; Nitrate; O2; Ornithine; Lead; Protoheme; hydrogenphosphate; Pimelate; (R)-Pantothenate; Diphosphate; L-proline; Putrescine; R406; R788 (Fostamatinib); D-ribose; Riboflavin; Salicin; D-glucitol; D-serine; L-serine; Siroheme; sulfate; Spermidine; Succinate; Sucrose; Thiamin; Thymidine; trimethylamine; Trimethylamine N-oxide; Trehalose; uracil; Urea.
Boundary reactions, extracellular space, both ways: Uridine; L-valine; Xanthine; Zinc.